blankName (SysBioChalmers/Yarrowia_Multifactor): Pentose phosphate pathway
Organism: Yarrowia lipolytica CLIB122
18 reactions and 11 genes.

1. deoxyribokinase (332)
   ATP + 2-deoxy-D-ribose + 0.192516 prot_Q6CEK6 → H+_p+1 + ADP + 2-deoxy-D-ribose 5-phosphate  (cytoplasm)
   Genes: YALI0B14927g

2. glucose 6-phosphate dehydrogenase (466)
   D-glucose 6-phosphate + NADP(+) + 0.190435 prot_Q6C4Y7 → H+_p+1 + 6-O-phosphono-D-glucono-1,5-lactone + NADPH  (cytoplasm)
   Genes: YALI0E22649g

3. 6-phosphogluconolactonase (91_EXP_1)
   6-O-phosphono-D-glucono-1,5-lactone + H2O + 0.527386 prot_Q6CBG4 → H+_p+1 + 6-phospho-D-gluconate  (cytoplasm)
   Genes: YALI0C19085g

4. phosphogluconate dehydrogenase (889)
   6-phospho-D-gluconate + NADP(+) + 0.203908 prot_Q6CEH4 → NADPH + CO2 + D-ribulose 5-phosphate  (cytoplasm)
   Genes: YALI0B15598g

5. ribose-5-phosphate isomerase (982)
   D-ribulose 5-phosphate + 0.000182379 prot_Q6CFH4 → ribose-5-phosphate  (cytoplasm)
   Genes: YALI0B06941g

6. transketolase 1 (1049)
   ribose-5-phosphate + D-xylulose 5-phosphate + 0.373467 prot_Q6C6T4 → glyceraldehyde 3-phosphate + sedoheptulose 7-phosphate  (cytoplasm)
   Genes: YALI0E06479g

7. transaldolase (1048)
   glyceraldehyde 3-phosphate + sedoheptulose 7-phosphate + 0.763226 prot_Q6C1K2 → D-erythrose 4-phosphate + D-fructose 6-phosphate  (cytoplasm)
   Genes: YALI0F15587g

8. transaldolase (reversible) (1048_REV)
   D-erythrose 4-phosphate + D-fructose 6-phosphate + 0.433273 prot_Q6C1K2 → glyceraldehyde 3-phosphate + sedoheptulose 7-phosphate  (cytoplasm)
   Genes: YALI0F15587g

9. transketolase 1 (reversible) (1049_REV)
   glyceraldehyde 3-phosphate + sedoheptulose 7-phosphate + 0.870483 prot_Q6C6T4 → ribose-5-phosphate + D-xylulose 5-phosphate  (cytoplasm)
   Genes: YALI0E06479g

10. ribose-5-phosphate isomerase (reversible) (982_REV)
   ribose-5-phosphate + 0.463293 prot_Q6CFH4 → D-ribulose 5-phosphate  (cytoplasm)
   Genes: YALI0B06941g

11. ribulose 5-phosphate 3-epimerase (984)
   D-ribulose 5-phosphate + 0.00581261 prot_Q6CC71 → D-xylulose 5-phosphate  (cytoplasm)
   Genes: YALI0C11880g

12. transketolase 2 (1050)
   D-erythrose 4-phosphate + D-xylulose 5-phosphate + 1.44809 prot_Q6C6T4 → D-fructose 6-phosphate + glyceraldehyde 3-phosphate  (cytoplasm)
   Genes: YALI0E06479g

13. transketolase 2 (reversible) (1050_REV)
   D-fructose 6-phosphate + glyceraldehyde 3-phosphate + 0.870483 prot_Q6C6T4 → D-erythrose 4-phosphate + D-xylulose 5-phosphate  (cytoplasm)
   Genes: YALI0E06479g

14. ribulose 5-phosphate 3-epimerase (reversible) (984_REV)
   D-xylulose 5-phosphate + 0.00581261 prot_Q6CC71 → D-ribulose 5-phosphate  (cytoplasm)
   Genes: YALI0C11880g

15. phosphofructokinase (s7p) (887)
   ATP + sedoheptulose 7-phosphate + 0.0807291 prot_P59680 → H+_p+1 + ADP + sedoheptulose 1,7-bisphosphate  (cytoplasm)
   Genes: YALI0D16357g

16. 6-phosphogluconolactonase (91_EXP_2)
   6-O-phosphono-D-glucono-1,5-lactone + H2O + 0.467351 prot_Q6C682 → H+_p+1 + 6-phospho-D-gluconate  (cytoplasm)
   Genes: YALI0E11671g

17. ribokinase (969)
   ATP + D-ribose + 0.0382864 prot_Q6CEK6 → H+_p+1 + ADP + ribose-5-phosphate  (cytoplasm)
   Genes: YALI0B14927g

18. ATP:D-Gluconate 6-phosphotransferase (iYL0486)
   ATP + D-gluconate + 0.141738 prot_Q6CAJ1 → H+_p+1 + ADP + 6-phospho-D-gluconate  (cytoplasm)
   Genes: YALI0D02321g

Genes: YALI0F15587g, YALI0E06479g, YALI0B14927g, YALI0E22649g, YALI0D16357g, YALI0B15598g, YALI0C19085g, YALI0E11671g, YALI0B06941g, YALI0C11880g, YALI0D02321g